Cardiolipin Biosynthesis CL(22:5(4Z,7Z,10Z,13Z,16Z)/20:2(11Z,14Z)/22:5(4Z,7Z,10Z,13Z,16Z)/18:2(9Z,12Z)) (SMP0330538)

Organism: Mus musculus
Category: Metabolite Pathway / Metabolic

Summary
Cardiolipin (CL) is an important component of the inner mitochondrial membrane where it constitutes about 20% of the total lipid composition. It is essential for the optimal function of numerous enzymes that are involved in mitochondrial energy metabolism (Wikipedia). Cardiolipin biosynthesis occurs mainly in the mitochondria, but there also exists an alternative synthesis route for CDP-diacylglycerol that takes place in the endoplasmic reticulum. This second route may supplement this pathway. All membrane-localized enzymes are coloured dark green in the image. First, dihydroxyacetone phosphate (or glycerone phosphate) from glycolysis is used by the cytosolic enzyme glycerol-3-phosphate dehydrogenase [NAD(+)] to synthesize sn-glycerol 3-phosphate. Second, the mitochondrial outer membrane enzyme glycerol-3-phosphate acyltransferase esterifies an acyl-group to the sn-1 position of sn-glycerol 3-phosphate to form 1-acyl-sn-glycerol 3-phosphate (lysophosphatidic acid or LPA). Third, the enzyme 1-acyl-sn-glycerol-3-phosphate acyltransferase converts LPA into phosphatidic acid (PA or 1,2-diacyl-sn-glycerol 3-phosphate) by esterifying an acyl-group to the sn-2 position of the glycerol backbone. PA is then transferred to the inner mitochondrial membrane to continue cardiolipin synthesis. Fourth, magnesium-dependent phosphatidate cytidylyltransferase catalyzes the conversion of PA into CDP-diacylglycerol. Fifth, CDP-diacylglycerol--glycerol-3-phosphate 3-phosphatidyltransferase synthesizes phosphatidylglycerophosphate (PGP). Sixth, phosphatidylglycerophosphatase and protein-tyrosine phosphatase dephosphorylates PGP to form phosphatidylglycerol (PG). Last, cardiolipin synthase catalyzes the synthesis of cardiolipin by transferring a phosphatidyl group from a second CDP-diacylglycerol to PG. It requires a divalent metal cation cofactor.

Reactions among these elements
1. Dihydroxyacetone phosphate + NADH => Glycerol 3-phosphate + NAD; catalysed by Glycerol-3-phosphate dehydrogenase [NAD(+)], cytoplasmic (Gpd1)
2. Osbondoyl-CoA + Glycerol 3-phosphate => Coenzyme A + LysoPA(22:5(4Z,7Z,10Z,13Z,16Z)/0:0); catalysed by Glycerol-3-phosphate acyltransferase (Gpam)

Proteins
Glycerol-3-phosphate dehydrogenase [NAD(+)], cytoplasmic (Gpd1, P13707); Glycerol-3-phosphate dehydrogenase [NAD(+)], cytoplasmic (Gpd1, Q5DTS5); 1-Acyl-sn-glycerol-3-phosphate acyltransferase epsilon (Agpat5, Q9D1E8); 1-acyl-sn-glycerol-3-phosphate acyltransferase epsilon (Agpat5, Q8CGN6); Phosphatidate cytidylyltransferase 2 (Cds2, Q99L43); Phosphatidate cytidylyltransferase 2 (Cds2, Q6NSU1); CDP-diacylglycerol--glycerol-3-phosphate 3-phosphatidyltransferase, mitochondrial (Pgs1, Q8BHF7); CDP-diacylglycerol--glycerol-3-phosphate 3-phosphatidyltransferase, mitochondrial (Pgs1, Q8R4R7); Phosphatidylglycerophosphatase and protein-tyrosine phosphatase 1 (Ptpmt1, Q66GT5); Phosphatidylglycerophosphatase and protein-tyrosine phosphatase 1 (Ptpmt1, Q9D622); Glycerol-3-phosphate acyltransferase; Cardiolipin synthase

Genes in the diagram
Gpam, Crls1

Metabolites
CDP-DG(22:5(4Z,7Z,10Z,13Z,16Z)/18:2(9Z,12Z)); Coenzyme A; Cytidine monophosphate; Cytidine triphosphate; Dihydroxyacetone phosphate; Eicosadienoyl-CoA; Glycerol 3-phosphate; Hydrogen Ion; LysoPA(22:5(4Z,7Z,10Z,13Z,16Z)/0:0); NAD; NADH; Osbondoyl-CoA; PA(22:5(4Z,7Z,10Z,13Z,16Z)/20:2(11Z,14Z)); PG(16:0/16:0); Phosphate; Pyrophosphate; Water

References
PMID 3027100, PMID 3755721, PMID 3015943, PMID 1721057, PMID 16682971, PMID 16141072